Lactobacillus paracasei subsp. paracasei Lpp7 (Tjmoutinho/Lactobacillus): Purine metabolism
Organism: Lacticaseibacillus paracasei subsp. paracasei Lpp7
52 reactions and 40 genes.
The model file names no subsystems; reactions are grouped by the subsystem or pathway that their identifiers have in BiGG, VMH, KEGG or MetaCyc, so a group may be only a fragment of its pathway.

reaction | equation | compartment | EC | gene rule | PMID
rxn00062_c: ATP phosphohydrolase (protein-secreting) | H2O + ATP -> ADP + Phosphate + H+ | cytosol | 3.6.1.15, 3.6.1.3, 3.6.1.5 | 1256200_._3_._peg_._2190 or 1256200_._3_._peg_._2226 or 1256200_._3_._peg_._2227 | -
rxn00242_c: guanosine-3',5'-bis(diphosphate) 3'-diphosphohydrolase | H2O + Guanosine 3',5'-bis(diphosphate) -> PPi + GDP | cytosol | 3.1.7.2 | 1256200_._3_._peg_._1289 | -
rxn00097_c: ATP:AMP phosphotransferase | ATP + AMP + H+ <-> 2 ADP | cytosol | 2.7.4.3 | 1256200_._3_._peg_._696 | -
rxn05234_c: 2'-Deoxyguanosine 5'-triphosphate:oxydized-thioredoxin 2'-oxidoreductase | GTP + trdrd -> H2O + dGTP + trdox | cytosol | 1.17.4.2 | 1256200_._3_._peg_._2072 | -
rxn01353_c: ATP:dGDP phosphotransferase | ATP + dGDP <-> ADP + dGTP | cytosol | 2.7.4.6 | 1256200_._3_._peg_._387 | -
rxn01444_c: ATP:deoxyguanosine 5'-phosphotransferase | ATP + Deoxyguanosine <-> ADP + H+ + dGMP | cytosol | 2.7.1.113 | (1256200_._3_._peg_._1106 and 1256200_._3_._peg_._1106) or 1256200_._3_._peg_._1106 | -
rxn01509_c: ATP:(d)GMP phosphotransferase | ATP + H+ + dGMP <-> ADP + dGDP | cytosol | 2.7.4.12, 2.7.4.8 | 1256200_._3_._peg_._411 or 1256200_._3_._peg_._411 | -
rxn00790_c: 5-phosphoribosylamine:diphosphate phospho-alpha-D-ribosyltransferase (glutamate-amidating) | H2O + L-Glutamine + PRPP -> PPi + L-Glutamate + H+ + 5-Phosphoribosylamine | cytosol | 2.4.2.14 | 1256200_._3_._peg_._798 or 1256200_._3_._peg_._2705 | -
rxn02895_c: 5-Phospho-D-ribosylamine:glycine ligase (ADP-forming) | ATP + Glycine + 5-Phosphoribosylamine -> ADP + Phosphate + H+ + GAR | cytosol | 6.3.4.13 | 1256200_._3_._peg_._802 | -
rxn03004_c: 10-Formyltetrahydrofolate:5'-phosphoribosylglycinamide formyltransferase | 10-Formyltetrahydrofolate + GAR <-> H+ + Tetrahydrofolate + N-Formyl-GAR | cytosol | 2.1.2.2 | 1256200_._3_._peg_._800 or 1256200_._3_._peg_._800 | -
rxn03137_c: 10-Formyltetrahydrofolate:5'-phosphoribosyl-5-amino-4-imidazolecarboxamide formyltransferase | 10-Formyltetrahydrofolate + AICAR <-> Tetrahydrofolate + FAICAR | cytosol | 2.1.2.3 | 1256200_._3_._peg_._801 and 1256200_._3_._peg_._801 | -
rxn00832_c: IMP 1,2-hydrolase (decyclizing) | H2O + IMP <-> FAICAR | cytosol | 2.1.2.3, 3.5.4.10 | 1256200_._3_._peg_._801 and 1256200_._3_._peg_._801 | -
rxn03084_c: 5'-Phosphoribosylformylglycinamide:L-glutamine amido-ligase (ADP-forming) | H2O + ATP + L-Glutamine + N-Formyl-GAR -> ADP + Phosphate + L-Glutamate + H+ + 5'-Phosphoribosylformylglycinamidine | cytosol | 6.3.5.3 | 1256200_._3_._peg_._795 and 1256200_._3_._peg_._796 and 1256200_._3_._peg_._797 | -
rxn02937_c: 2-(Formamido)-N1-(5-phosphoribosyl)acetamidine cyclo-ligase (ADP-forming) | ATP + 5'-Phosphoribosylformylglycinamidine <-> ADP + Phosphate + H+ + AIR | cytosol | 6.3.3.1 | 1256200_._3_._peg_._799 or 1256200_._3_._peg_._799 | -
rxn00237_c: ATP:GDP phosphotransferase | ATP + GDP <-> ADP + GTP | cytosol | 2.7.4.6 | 1256200_._3_._peg_._387 | -
rxn01548_c: guanosine:phosphate alpha-D-ribosyltransferase | Phosphate + Guanosine <-> Guanine + Ribose 1-phosphate | cytosol | 2.4.2.1, 2.4.2.15 | 1256200_._3_._peg_._855 | -
rxn00915_c: GMP:diphosphate 5-phospho-alpha-D-ribosyltransferase | PRPP + Guanine -> PPi + H+ + GMP | cytosol | 2.4.2.22, 2.4.2.7, 2.4.2.8 | 1256200_._3_._peg_._2198 | -
rxn00837_c: inosine-5'-phosphate:NADP+ oxidoreductase (aminating) | NADPH + 2 H+ + GMP -> NADP + NH3 + IMP | cytosol | 1.6.6.8, 1.7.1.7 | 1256200_._3_._peg_._196 | -
rxn00838_c: IMP:L-aspartate ligase (GDP-forming) | GTP + L-Aspartate + IMP -> Phosphate + GDP + 2 H+ + Adenylosuccinate | cytosol | 6.3.4.4 | 1256200_._3_._peg_._2619 | -
rxn00800_c: N6-(1,2-dicarboxyethyl)AMP AMP-lyase (fumarate-forming) | Adenylosuccinate <-> AMP + Fumarate | cytosol | 4.3.2.2 | 1256200_._3_._peg_._218 or 1256200_._3_._peg_._218 | -
rxn03136_c: 1-(5'-Phosphoribosyl)-5-amino-4-(N-succinocarboxamide)-imidazole AMP-lyase | SAICAR <-> H+ + Fumarate + AICAR | cytosol | 4.3.2.2 | 1256200_._3_._peg_._218 or 1256200_._3_._peg_._218 | -
rxn00834_c: IMP:NAD+ oxidoreductase | H2O + NAD + IMP <-> NADH + H+ + XMP | cytosol | 1.1.1.205 | 1256200_._3_._peg_._948 | -
rxn00239_c: ATP:GMP phosphotransferase | ATP + H+ + GMP <-> ADP + GDP | cytosol | 2.7.4.8 | 1256200_._3_._peg_._411 or 1256200_._3_._peg_._411 | -
rxn01446_c: Deoxyguanosine:orthophosphate ribosyltransferase | Phosphate + Deoxyguanosine <-> Guanine + deoxyribose-1-phosphate | cytosol | 2.4.2.1, 2.4.2.4 | 1256200_._3_._peg_._855 | -
rxn01225_c: Guanine aminohydrolase | H2O + H+ + Guanine -> NH3 + XAN | cytosol | 3.5.4.3 | 1256200_._3_._peg_._2360 or 1256200_._3_._peg_._2782 | -
rxn01544_c: XMP:pyrophosphate phosphoribosyltransferase | PRPP + XAN -> PPi + H+ + XMP | cytosol | 2.4.2.22, 2.4.2.8 | 1256200_._3_._peg_._2198 or 1256200_._3_._peg_._221 | -
rxn01649_c: Xanthosine:orthophosphate ribosyltransferase | Phosphate + Xanthosine <-> XAN + Ribose 1-phosphate | cytosol | 2.4.2.-, 2.4.2.1 | 1256200_._3_._peg_._855 | -
rxn01358_c: inosine:phosphate alpha-D-ribosyltransferase | Phosphate + Inosine <-> HYXN + Ribose 1-phosphate | cytosol | 2.4.2.1, 2.4.2.15 | 1256200_._3_._peg_._855 | -
rxn00836_c: IMP:diphosphate phospho-D-ribosyltransferase | PRPP + HYXN -> PPi + H+ + IMP | cytosol | 2.4.2.8 | 1256200_._3_._peg_._2198 | -
rxn01985_c: Deoxyinosine:orthophosphate ribosyltransferase | Phosphate + Deoxyinosine <-> HYXN + deoxyribose-1-phosphate | cytosol | 2.4.2.1, 2.4.2.4 | 1256200_._3_._peg_._855 | -
rxn01859_c: Deoxyadenosine:orthophosphate ribosyltransferase | Phosphate + Deoxyadenosine <-> Adenine + deoxyribose-1-phosphate | cytosol | 2.4.2.1 | 1256200_._3_._peg_._855 | -
rxn00139_c: AMP:diphosphate phospho-D-ribosyltransferase | PRPP + Adenine -> PPi + AMP + H+ | cytosol | 2.4.2.7, 2.4.2.8 | 1256200_._3_._peg_._2724 | -
rxn01138_c: Adenosine:phosphate alpha-D-ribosyltransferase | Phosphate + Adenosine <-> Adenine + Ribose 1-phosphate | cytosol | 2.4.2.1 | 1256200_._3_._peg_._855 | -
rxn06205_c: urate-3-ribonucleoside:phosphate D-ribosyltransferase | Phosphate + Urate-3-ribonucleoside <-> Urate + Ribose 1-phosphate | cytosol | 2.4.2.16 | 1256200_._3_._peg_._1659 | -
rxn03147_c: 1-(5-Phosphoribosyl)-5-amino-4-carboxyimidazole:L-aspartate ligase (ADP-forming) | ATP + L-Aspartate + 5'-Phosphoribosyl-4-carboxy-5-aminoimidazole -> ADP + Phosphate + H+ + SAICAR | cytosol | 6.3.2.6 | 1256200_._3_._peg_._794 or 1256200_._3_._peg_._799 | -
rxn00515_c: ATP:IDP phosphotransferase | ATP + IDP <-> ADP + ITP | cytosol | 2.7.4.6 | 1256200_._3_._peg_._387 | -
rxn00775_c: ADPribose ribophosphohydrolase | H2O + ADPribose -> AMP + 2 H+ + ribose-5-phosphate | cytosol | 3.6.1.-, 3.6.1.13, 3.6.1.21 | 1256200_._3_._peg_._1977 or 1256200_._3_._peg_._2040 | -
rxn01508_c: ATP:deoxyadenosine 5'-phosphotransferase | ATP + Deoxyadenosine <-> ADP + H+ + dAMP | cytosol | 2.7.1.76 | 1256200_._3_._peg_._1106 and 1256200_._3_._peg_._1106 | -
rxn01127_c: ATP:dAMP phosphotransferase | ATP + H+ + dAMP <-> ADP + dADP | cytosol | 2.7.4.11, 2.7.4.3 | 1256200_._3_._peg_._696 | -
rxn00839_c: ATP:dADP phosphotransferase | ATP + dADP <-> ADP + dATP | cytosol | 2.7.4.6 | 1256200_._3_._peg_._387 | -
rxn05231_c: 2'-Deoxyadenosine 5'-diphosphate:oxidized-thioredoxin 2'-oxidoreductase | ADP + trdrd -> H2O + dADP + trdox | cytosol | 1.17.4.1 | 1256200_._3_._peg_._346 and 1256200_._3_._peg_._347 and 1256200_._3_._peg_._378 | -
rxn00303_c: ATP:GTP 3'-diphosphotransferase | ATP + GTP <-> AMP + 2 H+ + Guanosine 5'-triphosphate,3'-diphosphate | cytosol | 2.7.6.5 | 1256200_._3_._peg_._1289 or 1256200_._3_._peg_._1277 | -
rxn00065_c: ATP diphosphate-lyase (cyclizing; 3',5'-cyclic-AMP-forming) | ATP -> PPi + H+ + cAMP | cytosol | 4.6.1.1 | 1256200_._3_._peg_._1276 or 1256200_._3_._peg_._1276 | -
rxn02521_c: 2',3'-Cyclic AMP 3'-nucleotidohydrolase | H2O + 2',3'-Cyclic AMP -> H+ + 3'-AMP | cytosol | 3.1.4.16 | 1256200_._3_._peg_._1883 | -
rxn03483_c: 2',3'-Cyclic GMP 3'-nucleotidohydrolase | H2O + 2',3'-Cyclic GMP -> H+ + Gp | cytosol | 3.1.4.16 | 1256200_._3_._peg_._1883 | -
rxn00134_c: ATP:adenosine 5'-phosphotransferase | ATP + Adenosine <-> ADP + AMP + H+ | cytosol | 2.7.1.20, 2.7.1.74 | 1256200_._3_._peg_._9 | -
rxn05233_c: 2'-Deoxyguanosine 5'-diphosphate:oxidized-thioredoxin 2'-oxidoreductase | GDP + trdrd -> H2O + dGDP + trdox | cytosol | 1.17.4.1 | 1256200_._3_._peg_._346 and 1256200_._3_._peg_._347 and 1256200_._3_._peg_._378 | -
rxn04453_c: 5-Hydroxyisourate amidohydrolase | H2O + 5-Hydroxyisourate -> H+ + 5-Hydroxy-2-oxo-4-ureido-2,5-dihydro-1H-imidazole-5-carboxylate | cytosol | 3.5.2.17 | 1256200_._3_._peg_._364 | -
rxn04457_c: rxn04457 | 5-Hydroxy-2-oxo-4-ureido-2,5-dihydro-1H-imidazole-5-carboxylate -> CO2 + (R)-Allantoin | cytosol | - | - | -
rxn01858_c: Deoxyadenosine aminohydrolase | H2O + H+ + Deoxyadenosine -> NH3 + Deoxyinosine | cytosol | 3.5.4.4 | 1256200_._3_._peg_._2782 | -
rxn01137_c: Adenosine aminohydrolase | H2O + H+ + Adenosine -> NH3 + Inosine | cytosol | 3.5.4.4 | 1256200_._3_._peg_._2782 | -
rxn05232_c: 2'-Deoxyadenosine 5'-triphosphate:oxydized-thioredoxin 2'-oxidoreductase | ATP + trdrd -> H2O + dATP + trdox | cytosol | 1.17.4.2 | 1256200_._3_._peg_._2072 | -